Cyanoamino acid metabolism in Prevotella sp. CAG:1185 (metagenomic species pangenome msp_0789)
Subsystem of Gut microbiome atlas model msp_0789, a genome-scale metabolic model of Prevotella sp. CAG:1185 (metagenomic species pangenome msp_0789). It holds 5 reactions.
The model file names no subsystems; reactions are grouped by the subsystem or pathway that their identifiers have in BiGG, VMH, KEGG or MetaCyc, so a group may be only a fragment of its pathway.

- NH3 + L-Glutamate -> 2 H2O + H+ + 4-Amino-4-cyanobutanoic acid in the cytosol. gamma-Amino-gamma-cyanobutanoate aminohydrolase (EC 3.5.5.1), no gene assigned.
- H2O + (R)-Amygdalin -> D-Glucose + (R)-Prunasin in the cytosol. amygdalin beta-glucosidase (EC 3.2.1.117), no gene assigned.
- H2O + (R)-Prunasin -> D-Glucose + Mandelonitrile in the cytosol. (R)-Prunasin beta-D-glucohydrolase (EC 3.2.1.118), no gene assigned.
- NH3 + Alanine -> 2 H2O + H+ + alpha-Aminopropiononitrile in the cytosol. alpha-Aminopropiononitrile aminohydrolase (EC 3.5.5.1), no gene assigned.
- NH3 + L-Alanine -> 2 H2O + H+ + alpha-Aminopropiononitrile in the cytosol. nitrilase (EC 3.5.5.1), no gene assigned.